KBase model GCF_000225345.1: Histidine metabolism
Organism: Roseburia hominis A2-183
10 reactions and 10 genes.
The model file names no subsystems; reactions are grouped by the subsystem or pathway that their identifiers have in BiGG, VMH, KEGG or MetaCyc, so a group may be only a fragment of its pathway.

reaction | equation | compartment | EC | gene rule | PMID
rxn02320_c0: 5-Amino-2-oxopentanoate:2-oxoglutarate aminotransferase | 2-Oxoglutarate + L-histidinol-phosphate <=> L-Glutamate + imidazole acetol-phosphate | cytosol | 2.6.1.9 | hisC | -
rxn00789_c0: 1-(5-phospho-D-ribosyl)-ATP:diphosphate phospho-alpha-D-ribosyl-transferase | ATP + PRPP => PPi + H+ + Phosphoribosyl-ATP | cytosol | 2.4.2.17 | hisG or hisZ | -
rxn02834_c0: Phosphoribosyl-ATP pyrophosphohydrolase | H2O + Phosphoribosyl-ATP => PPi + 2 H+ + Phosphoribosyl-AMP | cytosol | 3.6.1.31 | RHOM_RS16515 | -
rxn02835_c0: 1-(5-phospho-D-ribosyl)-AMP 1,6-hydrolase | H2O + Phosphoribosyl-AMP <=> phosphoribosylformiminoaicar-phosphate | cytosol | 3.5.4.19 | RHOM_RS16515 | -
rxn03175_c0: N-(5'-Phospho-D-ribosylformimino)-5-amino-1- (5''-phospho-D-ribosyl)-4-imidazolecarboxamide ketol-isomerase | H+ + phosphoribosylformiminoaicar-phosphate <=> phosphoribulosylformimino-AICAR-phosphate | cytosol | 5.3.1.16 | hisA and RHOM_RS16515 | -
rxn03135_c0: Imidazole-glycerol-3-phosphate synthase | L-Glutamine + phosphoribulosylformimino-AICAR-phosphate => L-Glutamate + 2 H+ + D-erythro-imidazol-glycerol-phosphate + AICAR | cytosol | 2.4.2.-, 4.1.3.-, 4.3.2.10 | hisF and hisF and hisH and hisH | -
rxn02473_c0: D-erythro-1-(Imidazol-4-yl)glycerol 3-phosphate hydro-lyase | D-erythro-imidazol-glycerol-phosphate => H2O + imidazole acetol-phosphate | cytosol | 4.2.1.19 | hisB | -
rxn02160_c0: L-Histidinol-phosphate phosphohydrolase | H2O + L-histidinol-phosphate => Phosphate + L-Histidinol | cytosol | 3.1.3.15 | RHOM_RS05080 | -
rxn02159_c0: L-Histidinol:NAD+ oxidoreductase | NAD + L-Histidinol <=> NADH + H+ + L-Histidinal | cytosol | 1.1.1.23 | hisD | -
rxn00863_c0: L-Histidinal:NAD+ oxidoreductase | H2O + NAD + L-Histidinal => NADH + 2 H+ + L-Histidine | cytosol | 1.1.1.23 | hisD | -

Genes: hisC, hisG, hisZ, RHOM_RS05080, hisD, RHOM_RS16515, hisA, hisF, hisH, hisB